bin_7_acI-B2_SEED_model (celawson87/reverseEcology), a genome-scale metabolic model of an organism or community that the file does not name: subsystems with one or two reactions
The model file names no subsystems; reactions are grouped by the subsystem or pathway that their identifiers have in BiGG, VMH, KEGG or MetaCyc, so a group may be only a fragment of its pathway.

Phenylalanine metabolism
1. L-Phenylalanine carboxy-lyase, EC 4.1.1.53
   H+ + L-Phenylalanine → Phenethylamine + CO2  (cytosol_0)
   Genes: kb|g.261695.CDS.1921 or kb|g.261695.CDS.314
2. L-Phenylalanine:2-oxoglutarate aminotransferase, EC 2.6.1.58
   L-Phenylalanine + 2-Oxoglutarate ⇌ Phenylpyruvate + L-Glutamate  (cytosol_0)
   Genes: kb|g.261695.CDS.1561 and unknown gene

Thiamine metabolism
1. 1-Deoxy-D-xylulose-5-phosphate pyruvate-lyase (carboxylating), EC 2.2.1.7
   Glyceraldehyde3-phosphate + H+ + Pyruvate → 1-deoxy-D-xylulose5-phosphate + CO2  (cytosol_0)
   Genes: kb|g.261695.CDS.1408 or kb|g.261695.CDS.347 or kb|g.261695.CDS.230

D-Glutamine and D-glutamate metabolism
1. L-Glutamate racemase, EC 5.1.1.3
   L-Glutamate ⇌ D-Glutamate  (cytosol_0)
   Genes: kb|g.261695.CDS.1555
2. UDP-N-acetylmuramoyl-L-alanine:D-glutamate ligase(ADP-forming), EC 6.3.2.9
   UDP-N-acetylmuramoyl-L-alanine + D-Glutamate + ATP → H+ + Phosphate + UDP-N-acetylmuramoyl-L-alanyl-D-glutamate + ADP  (cytosol_0)
   Genes: kb|g.261695.CDS.1313

pentose phosphate pathway (oxidative branch) I
1. D-Glucose-6-phosphate:NADP+ 1-oxoreductase, EC 1.1.1.49
   NADP + D-glucose-6-phosphate ⇌ H+ + 6-phospho-D-glucono-1-5-lactone + NADPH  (cytosol_0)
   Genes: kb|g.261695.CDS.1163

Methane metabolism
1. D-Fructose-1,6-bisphosphate D-glyceraldehyde-3-phosphate-lyase, EC 4.1.2.13
   D-fructose-1,6-bisphosphate ⇌ Glyceraldehyde3-phosphate + Glycerone-phosphate  (cytosol_0)
   Genes: (kb|g.261695.CDS.262 or kb|g.261695.CDS.1091) or (kb|g.261695.CDS.1998 or kb|g.261695.CDS.441 or kb|g.261695.CDS.1428 or kb|g.261695.CDS.920)

Lipopolysaccharide biosynthesis
1. D-glycero-D-manno-heptose 1,7-bisphosphate phosphatase, EC 3.1.-.-
   H2O + D-Glycero-D-manno-heptose1-7-bisphosphate → H+ + Phosphate + D-Glycero-D-manno-heptose1-phosphate  (cytosol_0)
   Genes: kb|g.261695.CDS.1042
2. sedoheptulose 7-phosphate isomerase, EC 5.-.-.-
   Sedoheptulose7-phosphate ⇌ D-Glycero-D-manno-heptose7-phosphate  (cytosol_0)
   Genes: kb|g.261695.CDS.1040

ophiobolin F biosynthesis
1. GGTT, EC 2.5.1.81
   Isopentenyldiphosphate + Geranylgeranyl diphosphate → pendp + PPi  (cytosol_0)
   Genes: kb|g.261695.CDS.1353 or kb|g.261695.CDS.49

Biosynthesis of siderophore group nonribosomal peptides
1. Isochorismate pyruvate-hydrolase, EC 3.3.2.1
   Isochorismate + H2O → Pyruvate + 2,3-Dihydroxy-2,3-dihydrobenzoate  (cytosol_0)
   Genes: kb|g.261695.CDS.934

Glutathione metabolism
1. membrane alanyl aminopeptidase, EC 3.4.13.3
   H2O + Cys-Gly ⇌ L-Cysteine + Glycine  (cytosol_0)
   Genes: (kb|g.261695.CDS.977 or kb|g.261695.CDS.84) or kb|g.261695.CDS.610 or (kb|g.261695.CDS.1274 or kb|g.261695.CDS.755)

Porphyrin and chlorophyll metabolism
1. (S)-4-Amino-5-oxopentanoate 4,5-aminomutase, EC 5.4.3.8
   5-Aminolevulinate ⇌ L-Glutamate1-semialdehyde  (cytosol_0)
   Genes: kb|g.261695.CDS.366
2. L-Glutamate:tRNA(Glu) ligase (AMP-forming), EC 6.1.1.24
   H+ + ATP + tRNA-Glu + L-Glutamate → AMP + L-Glutamyl-tRNA-Glu + PPi  (cytosol_0)
   Genes: kb|g.261695.CDS.385 or kb|g.261695.CDS.1687

Carbon fixation in photosynthetic organisms
1. D-Fructose 6-phosphate:D-glyceraldehyde-3-phosphate glycolaldehyde, EC 2.2.1.1
   Glyceraldehyde3-phosphate + D-fructose-6-phosphate ⇌ D-Erythrose4-phosphate + D-Xylulose5-phosphate  (cytosol_0)
   Genes: kb|g.261695.CDS.1606
2. Sedoheptulose 1,7-bisphosphate D-glyceraldehyde-3-phosphate-lyase, EC 4.1.2.13
   Sedoheptulose 1,7-bisphosphate ⇌ D-Erythrose4-phosphate + Glycerone-phosphate  (cytosol_0)
   Genes: (kb|g.261695.CDS.262 or kb|g.261695.CDS.1091) or (kb|g.261695.CDS.1998 or kb|g.261695.CDS.441 or kb|g.261695.CDS.1428 or kb|g.261695.CDS.920)

Tryptophan metabolism
1. L-Tryptophan decarboxy-lyase, EC 4.1.1.28
   L-Tryptophan + H+ → Tryptamine + CO2  (cytosol_0)
   Genes: kb|g.261695.CDS.1921 or kb|g.261695.CDS.314

Fatty Acid Degradation
1. (S)-3-Hydroxybutanoyl-CoA hydro-lyase, EC 4.2.1.17
   (S)-3-Hydroxybutyryl-CoA ⇌ Crotonyl-CoA + H2O  (cytosol_0)
   Genes: kb|g.261695.CDS.484

beta-Alanine metabolism
1. 3-Oxopropanoate:NAD+ oxidoreductase (decarboxylating,, EC 1.2.1.18
   NAD + CoA + 3-Oxopropanoate ⇌ CO2 + NADH + Acetyl-CoA  (cytosol_0)
   Genes: kb|g.261695.CDS.1825

aerobic respiration I (cytochrome c)
1. NADH dehydrogenase (ubiquinone-8 ), EC 1.6.5.3
   H+ + Ubiquinone-8 + NADH → Ubiquinol-8 + NAD  (cytosol_0)
   Genes: kb|g.261695.CDS.308 or kb|g.261695.CDS.156
2. succinate dehydrogenase (irreversible), EC 1.3.99.1
   Succinate + Ubiquinone-8 ⇌ Ubiquinol-8 + Fumarate  (cytosol_0)
   Genes: (kb|g.261695.CDS.1883 and kb|g.261695.CDS.1882) or kb|g.261695.CDS.1882

Glyoxylate and dicarboxylate metabolism
1. hydrogen-peroxide:hydrogen-peroxide oxidoreductase, EC 1.11.1.6
   2 H2O2 → 2 H2O + O2  (cytosol_0)
   Genes: kb|g.261695.CDS.1284
2. 10-Formyltetrahydrofolate amidohydrolase, EC 3.5.1.10
   10-Formyltetrahydrofolate + H2O → H+ + Tetrahydrofolate + Formate  (cytosol_0)
   Genes: kb|g.261695.CDS.1221 or kb|g.261695.CDS.1859

Nitrogen metabolism
1. Carbonic acid hydro-lyase, EC 4.2.1.1
   H+ + H2CO3 ⇌ H2O + CO2  (cytosol_0)
   Genes: kb|g.261695.CDS.630 or kb|g.261695.CDS.1492 or kb|g.261695.CDS.207
2. carbamate hydro-lyase, EC 4.2.1.104
   2 H+ + Carbamate ⇌ NH3 + CO2  (cytosol_0)
   Genes: unknown gene

superpathway of histidine, purine, and pyrimidine biosynthesis
1. dihydoorotic acid dehydrogenase (quinone8), EC 1.3.3.1
   Ubiquinone-8 + S-Dihydroorotate → Ubiquinol-8 + Orotate  (cytosol_0)
   Genes: kb|g.261695.CDS.785 and kb|g.261695.CDS.786

Folate biosynthesis
1. chorismate:L-glutamine aminotransferase, EC 2.6.1.85
   L-Glutamine + Chorismate ⇌ ADC + L-Glutamate  (cytosol_0)
   Genes: (kb|g.261695.CDS.1503 or kb|g.261695.CDS.641) or (kb|g.261695.CDS.1503 or kb|g.261695.CDS.641)

Biotin metabolism
1. S-Adenosyl-L-methionine:8-amino-7-oxononanoate aminotransferase, EC 2.6.1.62
   S-Adenosyl-L-methionine + 8-Amino-7-oxononanoate ⇌ S-Adenosyl-4-methylthio-2-oxobutanoate + 7-8-Diaminononanoate  (cytosol_0)
   Genes: kb|g.261695.CDS.29 or kb|g.261695.CDS.14

enterobacterial common antigen biosynthesis
1. UDP-N-acetylglucosamine:undecaprenylphosphate N-acetylglucosamine -1-phosphate transferase, EC 2.7.8.33
   UDP-N-acetylglucosamine + Undecaprenylphosphate ⇌ UMP + Undecaprenyl diphospho N-acetyl-glucosamine  (cytosol_0)
   Genes: kb|g.261695.CDS.480 or kb|g.261695.CDS.819 or kb|g.261695.CDS.1029

rubber biosynthesis
1. Farnesyl diphosphate:Isopentenyl diphosphate farnesyl transferase, EC 2.5.1.-
   Isopentenyldiphosphate + Farnesyldiphosphate → PPi + trans,trans,cis-Geranylgeranyl diphosphate  (cytosol_0)
   Genes: kb|g.261695.CDS.800 or kb|g.261695.CDS.1441 or kb|g.261695.CDS.1985 or kb|g.261695.CDS.907

Carbon fixation pathways in prokaryotes
1. Succinate:(acceptor) oxidoreductase, EC 1.3.99.1
   FADH2 + Fumarate → Succinate + FAD  (cytosol_0)
   Genes: kb|g.261695.CDS.1883 and unknown gene and kb|g.261695.CDS.1882

(aminomethyl)phosphonate degradation
1. Pyrophosphate phosphohydrolase, EC 3.6.1.1
   H2O + PPi → 2 H+ + 2 Phosphate  (cytosol_0)
   Genes: kb|g.261695.CDS.168 or kb|g.261695.CDS.966

aminopropanol phosphate biosynthesis II
1. L-2-amino-3-oxobutanoate decarboxylation (spontaneous)
   L-2-Amino-acetoacetate + H+ → Aminoacetone + CO2  (cytosol_0)
   Genes: unknown gene

Tropane, piperidine and pyridine alkaloid biosynthesis
1. 2-Aminoadipate 6-semialdehyde, EC 1.4.1.18
   2-Aminoadipate 6-semialdehyde → delta1-Piperideine-6-L-carboxylate + H+ + H2O  (cytosol_0)
   Genes: unknown gene

Lysine degradation
1. 6-Amino-2-oxohexanoate cyclation
   2-Oxo-6-aminocaproate → delta1-Piperideine-2-carboxylate + H+ + H2O  (cytosol_0)
   Genes: unknown gene